One subsystem of KBase model GCF_000833105.2, a genome-scale metabolic model of Clostridium beijerinckii: 8 reactions and 13 genes.
The model file names no subsystems; reactions are grouped by the subsystem or pathway that their identifiers have in BiGG, VMH, KEGG or MetaCyc, so a group may be only a fragment of its pathway.

reaction | equation | compartment | EC | gene rule | PMID
ATP:D-fructose-1-phosphate 6-phosphotransferase | ATP + D-fructose-1-phosphate <=> ADP + H+ + D-fructose-1,6-bisphosphate | cytosol | 2.7.1.56 | LF65_RS20260 and LF65_RS09850 | -
D-sorbitol-6-phosphate:NAD 2-oxidoreductase | NAD + Sorbitol 6-phosphate <=> NADH + H+ + D-fructose-6-phosphate | cytosol | 1.1.1.140 | LF65_RS01825 | -
D-Fructose 1-phosphate D-glyceraldehyde-3-phosphate-lyase | D-fructose-1-phosphate <=> Glycerone-phosphate + D-Glyceraldehyde | cytosol | 4.1.2.13 | LF65_RS13420 and LF65_RS13415 and LF65_RS07960 and LF65_RS08000 and LF65_RS10145 | -
L-Rhamnulose-1-phosphate lactaldehyde-lyase | L-Rhamnulose 1-phosphate <=> Glycerone-phosphate + L-Lactaldehyde | cytosol | 4.1.2.19 | LF65_RS02570 | -
L-Rhamnose ketol-isomerase | L-Rhamnose <=> L-Rhamnulose | cytosol | 5.3.1.14 | LF65_RS02525 | -
ATP:L-rhamnulose 1-phosphotransferase | ATP + L-Rhamnulose <=> ADP + H+ + L-Rhamnulose 1-phosphate | cytosol | 2.7.1.5 | LF65_RS02520 | -
D-Mannose 6-phosphate 1,6-phosphomutase | D-mannose-6-phosphate <=> D-Mannose1-phosphate | cytosol | 5.4.2.8 | LF65_RS05080 | -
GDP:D-mannose-1-phosphate guanylyltransferase | GDP + D-Mannose1-phosphate <=> Phosphate + GDP-mannose | cytosol | 2.7.7.22 | LF65_RS01715 | -

Genes: LF65_RS20260, LF65_RS09850, LF65_RS02520, LF65_RS01825, LF65_RS13420, LF65_RS13415, LF65_RS07960, LF65_RS08000, LF65_RS10145, LF65_RS01715, LF65_RS02525, LF65_RS02570, LF65_RS05080

Subsystem: Fructose and mannose metabolism